Threonine and Lysine Metabolism in Bacillus subtilis subsp. subtilis str. 168
Subsystem of NeH1_transposed_filled_constrained (YahyaFarooqi/AntiGEM), a genome-scale metabolic model of Bacillus subtilis subsp. subtilis str. 168. It holds 9 reactions and 11 genes.
The model file names no subsystems; reactions are grouped by the subsystem or pathway that their identifiers have in BiGG, VMH, KEGG or MetaCyc, so a group may be only a fragment of its pathway.

- L-Aspartate + ATP ⇌ 4-Phospho-L-aspartate + ADP in the cytosol. Aspartate kinase (EC 2.7.2.4), encoded by dapG [BSU16760] or lysCA [BSU28470] or thrD [BSU03790].
- L-Aspartate 4-semialdehyde + NADP+ + Phosphate ⇌ 4-Phospho-L-aspartate + H+ + NADPH in the cytosol. Aspartate-semialdehyde dehydrogenase (EC 1.2.1.11), encoded by asd [BSU16750].
- LL-2,6-Diaminoheptanedioate ⇌ Meso-2,6-Diaminoheptanedioate in the cytosol. Diaminopimelate epimerase (EC 5.1.1.7), encoded by dapF [BSU32170].
- Meso-2,6-Diaminoheptanedioate + H+ → CO2 + L-Lysine in the cytosol. Diaminopimelate decarboxylase (EC 4.1.1.20), encoded by lysA [BSU23380].
- L-Homoserine + NADP+ ⇌ L-Aspartate 4-semialdehyde + H+ + NADPH in the cytosol. Homoserine dehydrogenase (NADPH) (EC 1.1.1.3), encoded by hom [BSU32260].
- L-Aspartate 4-semialdehyde + Pyruvate → 2,3-Dihydrodipicolinate + 2 H2O + H+ in the cytosol. Dihydrodipicolinate synthase, encoded by dapA [BSU16770].
- 2,3-Dihydrodipicolinate + H+ + NADPH → NADP+ + 2,3,4,5-Tetrahydrodipicolinate in the cytosol. Dihydrodipicolinate reductase (NADPH) (EC 1.3.1.26), encoded by dapB [BSU22490].
- ATP + L-Homoserine → ADP + H+ + O-Phospho-L-homoserine in the cytosol. Homoserine kinase (EC 2.7.1.39), encoded by thrB [BSU32240].
- H2O + O-Phospho-L-homoserine → Phosphate + L-Threonine in the cytosol. Threonine synthase (EC 4.2.3.1), encoded by thrC [BSU32250].